One subsystem of Faecimonas_sp017886705_corn_gapFilled_adapted (ParkinsonLab/Chicken_microbiome), a genome-scale metabolic model of an organism or community that the file does not name: 4 reactions and 2 genes.

1. UDPglucose 4-epimerase, EC 5.1.3.2
   UDP-glucose ⇌ UDP-galactose  (cytosol)
   Genes: k141_202_21183_22196
   MetaNetX MNXR105057

2. UDP-D-galactopyranose furanomutase, EC 5.4.99.9
   UDP-galactose ⇌ UDP-D-galacto-1,4-furanose  (cytosol)
   Genes: k141_192_21879_20773
   KEGG R00505; MetaNetX MNXR105058

3. UDP-N-acetyl-D-glucosamine 4-epimerase, EC 5.1.3.2
   UDP-N-acetylglucosamine ⇌ UDP-N-acetyl-D-galactosamine  (cytosol)
   Genes: k141_202_21183_22196
   KEGG R00418; MetaNetX MNXR105027

4. dTDPglucose 4-epimerase, EC 5.1.3.2
   dTDPglucose ⇌ dTDP-galactose  (cytosol)
   Genes: k141_202_21183_22196
   KEGG R02984; MetaNetX MNXR107867

Subsystem: mycolyl-arabinogalactan-peptidoglycan complex biosynthesis